SRR9220072.asm1 (Gibbons-Lab/2021_microbiome_course_data): Cofactor and Prosthetic Group Biosynthesis
Organism: an organism or community that the file does not name
97 reactions and 68 genes.
The model file names no subsystems; reactions are grouped by the subsystem or pathway that their identifiers have in BiGG, VMH, KEGG or MetaCyc, so a group may be only a fragment of its pathway.

1. 4-amino-4-deoxychorismate synthase (ADCS), EC 2.6.1.85
   Chorismate + L-Glutamine -> 4-amino-4-deoxychorismate + L-Glutamate  (cytosol)
   Genes: k141_19_462 or k141_20_52 or (k141_19_462 and k141_20_52)

2. 4-aminobenzoate synthase (ADCL), EC 4.1.3.38
   4-amino-4-deoxychorismate -> 4-Aminobenzoate + H+ + Pyruvate  (cytosol)
   Genes: k141_19_268 or k141_20_52

3. Dihydropteroate synthase (DHPS2), EC 2.5.1.15
   4-Aminobenzoate + 6-hydroxymethyl-dihydropterin pyrophosphate -> Dihydropteroate + Diphosphate  (cytosol)
   Genes: k141_20_456

4. Dihydrofolate synthase (DHFS), EC 6.3.2.12, 6.3.2.17
   ATP + Dihydropteroate + L-Glutamate -> ADP + 7,8-Dihydrofolate + H+ + Phosphate  (cytosol)
   Genes: k141_11_114

5. Dihydrofolate reductase (DHFR), EC 1.5.1.3
   7,8-Dihydrofolate + H+ + NADPH <-> NADP+ + 5,6,7,8-Tetrahydrofolate  (cytosol)
   Genes: k141_20_432 or k141_20_433 or k141_20_456

6. 1-deoxy-D-xylulose 5-phosphate synthase (DXPS), EC 2.2.1.7
   Glyceraldehyde 3-phosphate + H+ + Pyruvate -> CO2 + 1-deoxy-D-xylulose 5-phosphate  (cytosol)
   Genes: k141_19_48

7. 1-deoxy-D-xylulose reductoisomerase (DXPRIi), EC 1.1.1.267
   1-deoxy-D-xylulose 5-phosphate + H+ + NADPH -> 2-C-methyl-D-erythritol 4-phosphate + NADP+  (cytosol)
   Genes: k141_11_196

8. 2-C-methyl-D-erythritol 4-phosphate cytidylyltransferase (MEPCT), EC 2.7.7.60
   2-C-methyl-D-erythritol 4-phosphate + CTP + H+ -> 4-(cytidine 5'-diphospho)-2-C-methyl-D-erythritol + Diphosphate  (cytosol)
   Genes: k141_20_303

9. 4-(cytidine 5'-diphospho)-2-C-methyl-D-erythritol kinase (CDPMEK), EC 2.7.1.148
   4-(cytidine 5'-diphospho)-2-C-methyl-D-erythritol + ATP -> 2-phospho-4-(cytidine 5'-diphospho)-2-C-methyl-D-erythritol + ADP + H+  (cytosol)
   Genes: k141_20_6

10. 2-C-methyl-D-erythritol 2,4-cyclodiphosphate synthase (MECDPS), EC 4.6.1.12
   2-phospho-4-(cytidine 5'-diphospho)-2-C-methyl-D-erythritol -> 2-C-methyl-D-erythritol 2,4-cyclodiphosphate + CMP  (cytosol)
   Genes: k141_19_229

11. 2C-methyl-D-erythritol 2,4 cyclodiphosphate dehydratase (MECDPDH2)
   2-C-methyl-D-erythritol 2,4-cyclodiphosphate + NADH -> 1-hydroxy-2-methyl-2-(E)-butenyl 4-diphosphate + H2O + NAD+  (cytosol)
   Genes: k141_11_195

12. 1-hydroxy-2-methyl-2-(E)-butenyl 4-diphosphate reductase (dmpp) (DMPPS), EC 1.17.1.2
   1-hydroxy-2-methyl-2-(E)-butenyl 4-diphosphate + H+ + NADH -> Dimethylallyl diphosphate + H2O + NAD+  (cytosol)
   Genes: k141_11_108 or k141_19_234

13. Dimethylallyltranstransferase (DMATT), EC 2.5.1.1
   Dimethylallyl diphosphate + Isopentenyl diphosphate -> Geranyl diphosphate + Diphosphate  (cytosol)
   Genes: k141_11_49

14. Geranyltranstransferase (GRTT), EC 2.5.1.10
   Geranyl diphosphate + Isopentenyl diphosphate -> Farnesyl diphosphate + Diphosphate  (cytosol)
   Genes: k141_11_192 or k141_11_49

15. Octaprenyl pyrophosphate synthase (OCTDPS), EC 2.5.1.90
   Farnesyl diphosphate + 5 Isopentenyl diphosphate -> All-trans-Octaprenyl diphosphate + 5 Diphosphate  (cytosol)
   Genes: k141_11_49

16. 1,4-dihydroxy-2-naphthoate octaprenyltransferase (DHNAOT)
   1,4-Dihydroxy-2-naphthoate + All-trans-Octaprenyl diphosphate -> 2-Demethylmenaquinone 8 + CO2 + H+ + Diphosphate  (cytosol)
   Genes: k141_20_421

17. S-adenosylmethione:2-demethylmenaquinone methyltransferase (AMMQT8_2)
   2-Demethylmenaquinone 8 + S-Adenosyl-L-methionine -> S-Adenosyl-L-homocysteine + H+ + Menaquinone 8  (cytosol)

18. 1,4-dihydroxy-2-naphthoate octaprenyltransferase (DHNAOT4), EC 2.5.1.74
   1,4-Dihydroxy-2-naphthoate + H+ + All-trans-Octaprenyl diphosphate -> 2-Demethylmenaquinol 8 + CO2 + Diphosphate  (cytosol)
   Genes: k141_20_421

19. Hydroxybenzoate octaprenyltransferase (HBZOPT), EC 2.5.1.39
   4-Hydroxybenzoate + All-trans-Octaprenyl diphosphate -> 3-Octaprenyl-4-hydroxybenzoate + Diphosphate  (cytosol)

20. Octaprenyl-hydroxybenzoate decarboxylase (OPHBDC), EC 4.1.1.98
   3-Octaprenyl-4-hydroxybenzoate + H+ -> 2-Octaprenylphenol + CO2  (cytosol)

21. 2-Octaprenylphenol hydroxylase (OPHHX)
   2-Octaprenylphenol + 0.5 O2 -> 2-Octaprenyl-6-hydroxyphenol  (cytosol)
   Genes: k141_20_140

22. Undecaprenyl diphosphate synthase (UDCPDPS), EC 2.5.1.31
   Farnesyl diphosphate + 8 Isopentenyl diphosphate + H+ -> 8 Diphosphate + Undecaprenyl diphosphate  (cytosol)
   Genes: k141_11_192 or (k141_11_192 and k141_11_49)

23. 1-hydroxy-2-methyl-2-(E)-butenyl 4-diphosphate reductase (ipdp) (IPDPS), EC 1.17.1.2
   1-hydroxy-2-methyl-2-(E)-butenyl 4-diphosphate + H+ + NADH -> H2O + Isopentenyl diphosphate + NAD+  (cytosol)
   Genes: k141_11_108 or k141_19_234

24. Thiazole phosphate synthesis (THZPSN)
   ATP + L-Cysteine + 1-deoxy-D-xylulose 5-phosphate + L-Tyrosine -> 4-Hydroxy-benzyl alcohol + 4-Methyl-5-(2-phosphoethyl)-thiazole + L-Alanine + AMP + CO2 + H2O + H+ + Diphosphate  (cytosol)
   Genes: k141_19_279 or k141_20_105 or k141_20_106 or (k141_19_279 and k141_20_106) or (k141_19_279 and k141_20_105 and k141_20_107)

25. Thiamine-phosphate diphosphorylase (TMPPP), EC 2.5.1.3
   2-Methyl-4-amino-5-hydroxymethylpyrimidine diphosphate + 4-Methyl-5-(2-phosphoethyl)-thiazole + H+ -> Diphosphate + Thiamin monophosphate  (cytosol)
   Genes: k141_11_184 or k141_19_339

26. Thiamine-phosphate kinase (TMPK), EC 2.7.4.16
   ATP + Thiamin monophosphate -> ADP + Thiamine diphosphate  (cytosol)

27. Thiamin pyrophosphatase (TDP), EC 3.6.1.-, 3.6.1.15
   H2O + Thiamine diphosphate -> H+ + Phosphate + Thiamin monophosphate  (cytosol)
   Genes: k141_20_261

28. Alanine transaminase (ALATA_L2)
   L-Alanine + Pyridoxal 5'-phosphate -> Pyridoxamine 5'-phosphate + Pyruvate  (cytosol)
   Genes: k141_19_479

29. Hypothetical enyme (HYPOE), EC 3.1.3.74
   H2O + Pyridoxamine 5'-phosphate -> Phosphate + Pyridoxamine  (cytosol)

30. Pyridoxamine kinase (PYDAMK), EC 2.7.1.35
   ATP + Pyridoxamine -> ADP + H+ + Pyridoxamine 5'-phosphate  (cytosol)
   Genes: k141_19_153

31. Glutamyl-tRNA synthetase (GLUTRS), EC 6.1.1.17, 6.1.1.24
   ATP + L-Glutamate + TRNA (Glu) -> AMP + L-Glutamyl-tRNA(Glu) + Diphosphate  (cytosol)
   Genes: k141_20_211

32. Glutamyl-tRNA reductase (GLUTRR), EC 1.2.1.70
   L-Glutamyl-tRNA(Glu) + H+ + NADPH -> L-Glutamate 1-semialdehyde + NADP+ + TRNA (Glu)  (cytosol)

33. GSEALD
   L-Glutamate 1-semialdehyde + H2O + NADP+ -> L-Glutamate + 2 H+ + NADPH  (cytosol)

34. Pyridoxal 5-phosphate synthase (PYDXS), EC 4.3.3.6
   Glyceraldehyde 3-phosphate + L-Glutamine + D-Ribulose 5-phosphate <-> L-Glutamate + 3 H2O + H+ + Phosphate + Pyridoxal 5'-phosphate  (cytosol)
   Genes: k141_13_101 or (k141_13_101 and k141_13_102)

35. D-alanine transaminase (ALATA_D2)
   D-Alanine + Pyridoxal 5'-phosphate -> Pyridoxamine 5'-phosphate + Pyruvate  (cytosol)
   Genes: k141_19_479

36. 4-amino-2-methyl-5-phosphomethylpyrimidine synthetase (AMPMS2)
   5-amino-1-(5-phospho-D-ribosyl)imidazole + H2O + NAD+ -> 4-Amino-2-methyl-5-phosphomethylpyrimidine + 2 Formate + 3 H+ + NADH  (cytosol)
   Genes: k141_19_339

37. Phosphomethylpyrimidine kinase (PMPK), EC 2.7.4.7
   4-Amino-2-methyl-5-phosphomethylpyrimidine + ATP -> 2-Methyl-4-amino-5-hydroxymethylpyrimidine diphosphate + ADP  (cytosol)
   Genes: k141_11_184 or k141_19_153

38. 5-amino-6-(5-phosphoribosylamino)uracil reductase (APRAUR), EC 1.1.1.193
   5-Amino-6-(5'-phosphoribosylamino)uracil + H+ + NADPH -> 5-Amino-6-(5'-phosphoribitylamino)uracil + NADP+  (cytosol)
   Genes: k141_20_463

39. Pyrimidine phosphatase (PMDPHT), EC 3.1.3.-, 3.1.3.104
   5-Amino-6-(5'-phosphoribitylamino)uracil + H2O -> 4-(1-D-Ribitylamino)-5-aminouracil + Phosphate  (cytosol)
   Genes: k141_11_21

40. Riboflavin synthase (RBFSa), EC 2.5.1.78, 2.5.1.9
   4-(1-D-Ribitylamino)-5-aminouracil + 3,4-dihydroxy-2-butanone 4-phosphate -> 6,7-Dimethyl-8-(1-D-ribityl)lumazine + 2 H2O + Phosphate  (cytosol)

41. Riboflavin synthase (RBFSb), EC 2.5.1.9
   2 6,7-Dimethyl-8-(1-D-ribityl)lumazine -> 4-(1-D-Ribitylamino)-5-aminouracil + Riboflavin C17H20N4O6  (cytosol)

42. Riboflavin kinase (RBFK), EC 2.7.1.26
   ATP + Riboflavin C17H20N4O6 -> ADP + FMN C17H19N4O9P + H+  (cytosol)
   Genes: k141_20_395

43. FMN adenylyltransferase (FMNAT), EC 2.7.7.2
   ATP + FMN C17H19N4O9P + H+ -> FAD + Diphosphate  (cytosol)
   Genes: k141_20_395

44. FMN reductase (FMNRx), EC 1.5.1.-, 1.5.1.36, 1.5.1.39, 1.5.1.41, 1.5.1.42
   FMN C17H19N4O9P + H+ + NADH -> Reduced FMN + NAD+  (cytosol)

45. 3,4-Dihydroxy-2-butanone-4-phosphate synthase (DB4PS), EC 4.1.99.12
   D-Ribulose 5-phosphate -> 3,4-dihydroxy-2-butanone 4-phosphate + Formate  (cytosol)

46. Erythrose 4-phosphate dehydrogenase (E4PD), EC 1.2.1.72
   D-Erythrose 4-phosphate + H2O + NAD+ <-> 4-Phospho-D-erythronate + 2 H+ + NADH  (cytosol)
   Genes: k141_11_106

47. Erythronate 4-phosphate (4per) dehydrogenase (PERD), EC 1.1.1.290
   4-Phospho-D-erythronate + NAD+ <-> H+ + NADH + 2-Oxo-3-hydroxy-4-phosphobutanoate  (cytosol)
   Genes: k141_11_138 or k141_20_347

48. R01195 (FPRA)
   Reduced ferredoxin + H+ + NADP+ -> Oxidized ferredoxin + NADPH  (cytosol)
   Genes: k141_20_69

49. GDP diphosphokinase (GDPDPK), EC 2.7.6.5
   ATP + GDP -> AMP + H+ + Guanosine 3',5'-bis(diphosphate)  (cytosol)
   Genes: k141_11_35 or k141_11_65

50. Guanosine-3',5'-bis(diphosphate) 3'-diphosphatase (PPGPPDP), EC 3.1.7.2
   H2O + Guanosine 3',5'-bis(diphosphate) -> GDP + Diphosphate  (cytosol)
   Genes: k141_11_35 or k141_11_65

51. Glutathione oxidoreductase (GTHOr), EC 1.8.1.7
   Oxidized glutathione + H+ + NADPH <-> 2 Reduced glutathione + NADP+  (cytosol)

52. Glutathione hydralase (periplasmic) (GTHRDHpp), EC 3.4.19.13
   Reduced glutathione + H2O -> Cys Gly + L-Glutamate  (periplasm)

53. GTP cyclohydrolase I (GTPCI), EC 3.5.4.16
   GTP + H2O -> 2-Amino-4-hydroxy-6-(erythro-1,2,3-trihydroxypropyl)dihydropteridine triphosphate + Formate + H+  (cytosol)
   Genes: k141_20_455

54. Dihydroneopterin triphosphate pyrophosphatase (DNTPPA), EC 3.6.1.67
   2-Amino-4-hydroxy-6-(erythro-1,2,3-trihydroxypropyl)dihydropteridine triphosphate + H2O -> Dihydroneopterin monophosphate + H+ + Diphosphate  (cytosol)
   Genes: k141_16_22 or k141_19_19 or k141_7_3

55. Dihydroneopterin monophosphate dephosphorylase (DNMPPA), EC 3.6.1.-
   Dihydroneopterin monophosphate + H2O -> Dihydroneopterin + Phosphate  (cytosol)
   Genes: k141_14_9 or k141_16_22 or k141_19_19 or k141_7_3

56. Dihydroneopterin aldolase reversible (DHNPA2r), EC 4.1.2.25
   Dihydroneopterin <-> 6-hydroxymethyl dihydropterin + Glycolaldehyde  (cytosol)
   Genes: k141_20_457

57. 6-hydroxymethyl-dihydropterin pyrophosphokinase (HPPK2), EC 2.7.6.3
   6-hydroxymethyl dihydropterin + ATP -> 6-hydroxymethyl-dihydropterin pyrophosphate + AMP + H+  (cytosol)
   Genes: k141_20_456 or k141_20_457

58. GTP diphosphokinase (GTPDPK), EC 2.7.6.5
   ATP + GTP -> AMP + Guanosine 3'-diphosphate 5'-triphosphate + H+  (cytosol)
   Genes: k141_11_35 or k141_11_65

59. Guanosine 3'-diphosphate 5'-triphosphate 3'-diphosphatase (GDPTPDP), EC 3.1.7.2
   Guanosine 3'-diphosphate 5'-triphosphate + H2O -> GTP + Diphosphate  (cytosol)
   Genes: k141_11_35

60. Guanosine-5'-triphosphate,3'-diphosphate diphosphatase (GTPDPDP), EC 3.6.1.11, 3.6.1.40
   Guanosine 3'-diphosphate 5'-triphosphate + H2O -> H+ + Phosphate + Guanosine 3',5'-bis(diphosphate)  (cytosol)
   Genes: k141_11_259 or k141_19_207

61. Hydroxyethylthiazole kinase (HETZK), EC 2.7.1.50
   4-Methyl-5-(2-hydroxyethyl)-thiazole + ATP -> 4-Methyl-5-(2-phosphoethyl)-thiazole + ADP + H+  (cytosol)
   Genes: k141_11_182

62. Hydroxymethylpyrimidine kinase (ATP) (HMPK1), EC 2.7.1.49
   4-Amino-5-hydroxymethyl-2-methylpyrimidine + ATP -> 4-Amino-2-methyl-5-phosphomethylpyrimidine + ADP + H+  (cytosol)
   Genes: k141_11_184

63. Lipoyl-adenylate protein ligase (LIPAMPL)
   Lipoyl-AMP -> AMP + Lipoate (protein bound)  (cytosol)
   Genes: k141_16_51

64. L threonine kinase (LTHRK), EC 2.7.1.177
   ATP + L-Threonine -> ADP + H+ + L-Threonine O-3-phosphate  (cytosol)
   Genes: k141_20_53

65. NAD diphosphatase (NADDP), EC 3.6.1.22, 3.6.1.9
   H2O + NAD+ -> AMP + 2 H+ + NMN  (cytosol)
   Genes: k141_16_57 or k141_19_540

66. Nicotinamide-nucleotide adenylyltransferase (NMNAT), EC 2.7.7.1, 2.7.7.18
   ATP + H+ + NMN -> NAD+ + Diphosphate  (cytosol)
   Genes: k141_19_476

67. NAD kinase (NADK), EC 2.7.1.23
   ATP + NAD+ -> ADP + H+ + NADP+  (cytosol)
   Genes: k141_19_500

68. NAD synthase (nh3) (NADS1), EC 6.3.1.5, 6.3.5.1
   ATP + Deamino-NAD+ + Ammonium -> AMP + H+ + NAD+ + Diphosphate  (cytosol)
   Genes: k141_11_19

69. Nicotinamidase (NNAM), EC 3.5.1.19
   H2O + Nicotinamide -> Nicotinate + Ammonium  (cytosol)
   Genes: k141_19_395

70. Nicotinic acid mononucleotide pyrophosphorylase (NAMNPP), EC 6.3.4.21
   ATP + H2O + Nicotinate + 5-Phospho-alpha-D-ribose 1-diphosphate -> ADP + Nicotinate D-ribonucleotide + Phosphate + Diphosphate  (cytosol)
   Genes: k141_20_263

71. Naphthoate synthase (NPHS), EC 4.1.3.36
   O-Succinylbenzoyl-CoA -> CoA + 1,4-Dihydroxy-2-naphthoate  (cytosol)

72. PDBL_3
   Dihydroxyacetone phosphate + L-Glutamine + D-Ribulose 5-phosphate -> L-Glutamate + 3 H2O + H+ + Phosphate + Pyridoxal 5'-phosphate  (cytosol)
   Genes: k141_13_101 and k141_13_102

73. PDBL_4
   Dihydroxyacetone phosphate + L-Glutamine + Alpha-D-Ribose 5-phosphate -> L-Glutamate + 3 H2O + H+ + Phosphate + Pyridoxal 5'-phosphate  (cytosol)
   Genes: k141_13_101 and k141_13_102

74. Porphobilinogen synthase (PPBNGS), EC 4.2.1.24
   2 5-Amino-4-oxopentanoate -> 2 H2O + H+ + Porphobilinogen  (cytosol)

75. Pyridoxine kinase (PYDXNK), EC 2.7.1.35
   ATP + Pyridoxine -> ADP + H+ + Pyridoxine 5'-phosphate  (cytosol)
   Genes: k141_19_153

76. Pyridoxine 5'-phosphate oxidase (anaerboic (PDX5PO2)
   NAD+ + Pyridoxine 5'-phosphate -> H+ + NADH + Pyridoxal 5'-phosphate  (cytosol)

77. Tyrosine lyase (TYRL), EC 4.1.99.19
   S-Adenosyl-L-methionine + NADPH + L-Tyrosine -> P-Cresol + 5'-Deoxyadenosine + Dehydroglycine + H+ + L-Methionine + NADP+  (cytosol)
   Genes: k141_20_105

78. 5'-deoxyadenosine nuclosidase (5DOAN)
   5'-Deoxyadenosine + H2O -> 5'-deoxyribose + Adenine  (cytosol)

79. Uroporphyrinogen-III synthase (UPP3S), EC 4.2.1.75
   Hydroxymethylbilane -> H2O + Uroporphyrinogen III  (cytosol)

80. Uroporphyrinogen decarboxylase (uroporphyrinogen III) (UPPDC1), EC 4.1.1.37
   4 H+ + Uroporphyrinogen III -> 4 CO2 + Coproporphyrinogen III  (cytosol)

81. Coproporphyrinogen oxidase (O2 required) (CPPPGO), EC 1.3.3.3
   Coproporphyrinogen III + 2 H+ + O2 -> 2 CO2 + 2 H2O + Protoporphyrinogen IX  (cytosol)
   Genes: k141_19_316

82. Protoporphyrinogen oxidase (aerobic) (PPPGO), EC 1.3.3.4
   1.5 O2 + Protoporphyrinogen IX -> 3 H2O + Protoporphyrin  (cytosol)

83. Ferrochelatase (FCLT), EC 4.99.1.1
   Fe2+ + Protoporphyrin -> 2 H+ + Protoheme  (cytosol)

84. Oxygen Independent coproporphyrinogen-III oxidase (CPPPGO2), EC 1.3.98.3, 1.3.99.22
   2 S-Adenosyl-L-methionine + Coproporphyrinogen III -> 2 CO2 + 2 5'-Deoxyadenosine + 2 L-Methionine + Protoporphyrinogen IX  (cytosol)
   Genes: k141_19_316

85. Aspartate 1-decarboxylase (ASP1DC), EC 4.1.1.11, 4.1.1.15
   L-Aspartate + H+ -> Beta-Alanine + CO2  (cytosol)

86. Pantothenate synthase (PANTS), EC 6.3.2.1
   Beta-Alanine + ATP + (R)-Pantoate -> AMP + H+ + (R)-Pantothenate + Diphosphate  (cytosol)
   Genes: k141_19_436

87. Pantothenate kinase (PNTK), EC 2.7.1.33
   ATP + (R)-Pantothenate -> D-4'-Phosphopantothenate + ADP + H+  (cytosol)
   Genes: k141_19_9

88. Phosphopantothenate-cysteine ligase (PPNCL2), EC 6.3.2.5
   D-4'-Phosphopantothenate + CTP + L-Cysteine -> N-((R)-4-Phosphopantothenoyl)-L-cysteine + CMP + H+ + Diphosphate  (cytosol)
   Genes: k141_19_10

89. Phosphopantothenoylcysteine decarboxylase (PPCDC), EC 4.1.1.36
   N-((R)-4-Phosphopantothenoyl)-L-cysteine + H+ -> CO2 + Pantetheine 4'-phosphate  (cytosol)
   Genes: k141_19_10

90. Pantetheine-phosphate adenylyltransferase (PTPATi), EC 2.7.7.3
   ATP + H+ + Pantetheine 4'-phosphate -> Dephospho-CoA + Diphosphate  (cytosol)
   Genes: k141_19_235 or k141_20_257

91. Dephospho-CoA kinase (DPCOAK), EC 2.7.1.24
   ATP + Dephospho-CoA -> ADP + CoA + H+  (cytosol)
   Genes: k141_19_235

92. 3-methyl-2-oxobutanoate hydroxymethyltransferase (MOHMT), EC 2.1.2.11
   3-Methyl-2-oxobutanoate + H2O + 5,10-Methylenetetrahydrofolate -> 2-Dehydropantoate + 5,6,7,8-Tetrahydrofolate  (cytosol)

93. 2-dehydropantoate 2-reductase (DPR), EC 1.1.1.169
   2-Dehydropantoate + H+ + NADPH -> NADP+ + (R)-Pantoate  (cytosol)
   Genes: k141_19_35 or k141_20_90 or k141_20_91

94. Quinolinate synthase (QULNS), EC 2.5.1.72
   Dihydroxyacetone phosphate + Iminoaspartate -> 2 H2O + Phosphate + Quinolinate  (cytosol)

95. Nicotinate-nucleotide diphosphorylase (carboxylating) (NNDPR), EC 2.4.2.19
   2 H+ + 5-Phospho-alpha-D-ribose 1-diphosphate + Quinolinate -> CO2 + Nicotinate D-ribonucleotide + Diphosphate  (cytosol)

96. 4-Hydroxy-L-threonine kinase (4HTHRK), EC 2.7.1
   4-Hydroxy-L-threonine + ATP -> ADP + H+ + O-Phospho-4-hydroxy-L-threonine  (cytosol)

97. 4-Hydroxy-L-threonine synthase (4HTHRS), EC 4.2.3.1
   H2O + O-Phospho-4-hydroxy-L-threonine -> 4-Hydroxy-L-threonine + Phosphate  (cytosol)
   Genes: k141_19_480